One subsystem of GCF_020709335.1 (pascalaldo/bigg_models_data), a genome-scale metabolic model of an organism or community that the file does not name: 6 reactions and 12 genes.
The model file names no subsystems; reactions are grouped by the subsystem or pathway that their identifiers have in BiGG, VMH, KEGG or MetaCyc, so a group may be only a fragment of its pathway.

1. UDP N acetylglucosamine diphosphorylase, EC 2.7.7.23
   N-Acetyl-D-glucosamine 1-phosphate + H+ + UTP ⇌ Diphosphate + UDP-N-acetyl-D-galactosamine  (cytosol)
   Genes: CLOINNGCF_020709335_03160
   MetaNetX MNXR105047

2. Glutamine synthetase, EC 6.3.1.2
   ATP + L-Glutamate + Ammonium → ADP + L-Glutamine + H+ + Phosphate  (cytosol)
   Genes: CLOINNGCF_020709335_11555 or CLOINNGCF_020709335_16525
   Rhea 16169, 16170; KEGG R00253; MetaNetX MNXR100024

3. Glutaminase, EC 1.4.1.13, 1.4.7.1, 3.5.1.2, 3.5.1.38, 4.3.3.6, 6.3.4.2, 6.3.5.2, 6.3.5.4, 6.3.5.5
   L-Glutamine + H2O → L-Glutamate + Ammonium  (cytosol)
   Genes: CLOINNGCF_020709335_16710 or CLOINNGCF_020709335_21535
   Rhea 15889, 15890; KEGG R00256; MetaNetX MNXR100030

4. Glutamate dehydrogenase (NADP), EC 1.4.1.13, 1.4.1.3, 1.4.1.4
   L-Glutamate + H2O + NADP+ ⇌ 2-Oxoglutarate + H+ + NADPH + Ammonium  (cytosol)
   Genes: CLOINNGCF_020709335_07820 or CLOINNGCF_020709335_11535
   Rhea 11612, 11613; KEGG R00248; MetaNetX MNXR100086

5. Glutamate synthase  NADH2, EC 1.4.1.14
   2-Oxoglutarate + L-Glutamine + H+ + NADH → 2 L-Glutamate + NAD+  (cytosol)
   Genes: CLOINNGCF_020709335_16710 or (CLOINNGCF_020709335_11360 and CLOINNGCF_020709335_11540 and CLOINNGCF_020709335_11545 and CLOINNGCF_020709335_11550)
   Rhea 13753, 13754; KEGG R00093; MetaNetX MNXR100289

6. Glutamate synthase (NADPH), EC 1.4.1.13
   2-Oxoglutarate + L-Glutamine + H+ + NADPH → 2 L-Glutamate + NADP+  (cytosol)
   Genes: CLOINNGCF_020709335_11545 or CLOINNGCF_020709335_16710 or (CLOINNGCF_020709335_11545 and CLOINNGCF_020709335_12460)
   Rhea 15501, 15502; KEGG R00114; MetaNetX MNXR100291

Subsystem: Glutamate metabolism